Transport, extracellular in Homo sapiens (part 1 of 22)
Subsystem of matlab (sysbiolux/ISB705MetabolicNetworkModeling), a genome-scale metabolic model of Homo sapiens. It holds 2652 reactions and 291 genes.

1. 24, 25-Dihydroxyvitamin D2 Transport from Cytoplasm (24_25DHVITD2t)
   24R,25-Dihyoxyvitamin D2 [cytosol] => 24R,25-Dihyoxyvitamin D2 [extracellular space]

2. 24, 25-Dihydroxyvitamin D3 Transport from Cytoplasm (24_25DHVITD3t)
   (24R)-24,25-Dihydroxycalciol [cytosol] => (24R)-24,25-Dihydroxycalciol [extracellular space]

3. Transport of Xenobiotic (24NPHte)
   2-Hydroxy-4-Nitrophenolate [extracellular space] <=> 2-Hydroxy-4-Nitrophenolate [cytosol]
   Note: unknown mechanism, related cyp P450 metabolism reactions NJ. Steriods transported by free diffusion

4. 25-Hydroxyvitamin D2 Transport from Cytoplasm (25HVITD2t)
   25-Hydroxyvitamin D2 [cytosol] => 25-Hydroxyvitamin D2 [extracellular space]
   Note: is found in blood --> subsequently has to be transported but how? based on Vitamins, G.F.M. Ball,2004, Blackwell publishing, 1st ed (book) pg.193 IT

5. 25-Hydroxyvitamin D3 Transport from Cytoplasm (25HVITD3t)
   Calcidiol [cytosol] => Calcidiol [extracellular space]
   Evidence: PMID 12045394
   Note: is found in blood --> subsequently has to be transported but how? based on Vitamins, G.F.M. Ball,2004, Blackwell publishing, 1st ed (book) pg.193 IT. Biochemical

6. 2-Methylcitrate Transport via Diffusion (2MCITt)
   2-Methylcitrate [cytosol] <=> 2-Methylcitrate [extracellular space]
   Evidence: PMID 426765

7. 3, 4-Dihydroxyphenylethyleneglycol Transport (Diffusion) (34DHOXPEGt)
   3,4-Dihydroxyphenylethyleneglycol [cytosol] <=> 3,4-Dihydroxyphenylethyleneglycol [extracellular space]
   Evidence: PMID 7473774

8. 3, 4-Dihydroxy-L-Phenylalanine Transport (34DHPHEt)
   L-Dopa [extracellular space] <=> L-Dopa [cytosol]
   Genes: SLC16A10
   Evidence: PMID 11827462

9. 3Mlda Extracellular Transport via Diffusion (3MLDAt)
   3-Methylimidazoleacetic Acid [cytosol] <=> 3-Methylimidazoleacetic Acid [extracellular space]
   Evidence: PMID 11411609

10. Transport of Xenobiotic (4HDEBRISOQUINEte)
   4-Hydroxy Debrisoquine [extracellular space] <=> 4-Hydroxy Debrisoquine [cytosol]
   Note: unknown mechanism, related cyp P450 metabolism reactions NJ

11. 4-Methylpentanal Transport (4MPTNLte)
   4-Methylpentanal [cytosol] <=> 4-Methylpentanal [extracellular space]
   Evidence: PMID 8428987

12. Transport of Xenobiotic (4MTOLBUTAMIDEte)
   4-Hydroxy Tolbutamide [extracellular space] <=> 4-Hydroxy Tolbutamide [cytosol]
   Note: unknown mechanism, related cyp P450 metabolism reactions NJ

13. Transport of Xenobiotic (4NPHSFte)
   4-Nitrophenyl Sulfate [extracellular space] <=> 4-Nitrophenyl Sulfate [cytosol]
   Evidence: PMID 9344226
   Note: unknown mechanism, related cyp P450 metabolism reactions NJ. Biochemical, Rat

14. Transport of Xenobiotic (4NPHte)
   4-Nitrophenolate [extracellular space] <=> 4-Nitrophenolate [cytosol]
   Evidence: PMID 8385949, 9219629
   Note: unknown mechanism, related cyp P450 metabolism reactions NJ. Physiological, Rat

15. 4-Pyridoxal Secretion (4PYRDX)
   H2O [cytosol] + ATP [cytosol] + 4-Pyridoxate [cytosol] => H+ [cytosol] + ADP [cytosol] + Orthophosphate [cytosol] + 4-Pyridoxate [extracellular space]
   Evidence: PMID 6380540
   Note: IT Reaction correct??? (active transport)

16. Glucuronidated Compound Transport (5ADTSTSTERONEGLCte)
   H2O [cytosol] + ATP [cytosol] + 5Alpha-Dihydrotestosterone Glucuronide [cytosol] => H+ [cytosol] + ADP [cytosol] + Orthophosphate [cytosol] + 5Alpha-Dihydrotestosterone Glucuronide [extracellular space]
   Genes: ABCC1
   Note: presumed MDR transporter NJ. Physiological

17. Sulfonated Testosterone Transport (5ADTSTSTERONESte)
   5Alpha-Dihydrotestosterone Sulfate [cytosol] <=> 5Alpha-Dihydrotestosterone Sulfate [extracellular space]
   Note: unknown mechanism - presumed excretion of sulfonated testosterone NJ

18. 5 Alpha Dihydrotesterone Transport (5ADTSTSTERONEte)
   17Beta-Hydroxy-5Alpha-Androstan-3-One [extracellular space] <=> 17Beta-Hydroxy-5Alpha-Androstan-3-One [cytosol]
   Evidence: PMID 12770731
   Note: specific mechanism not known, proton dependence for trans-mit transport has been suggested, however directionality and stoichiometry has not yet been elucidated. see PMID: 12770731 and others NJ

19. 5-Formyltetrahydrofolate Transport via Anion Exchange (5FTHFt2)
   H2O [cytosol] + 5-Formyltetrahydrofolate [extracellular space] <=> H2O [extracellular space] + 5-Formyltetrahydrofolate [cytosol]
   Genes: SLC19A1 or SLC19A1
   Evidence: PMID 11375437, 14770311

20. Transport of Xenobiotic (5HOMEPRAZOLEte)
   5-Hydroxy Omeprazole [extracellular space] <=> 5-Hydroxy Omeprazole [cytosol]
   Note: unknown mechanism, related cyp P450 metabolism reactions NJ

21. 5-Hydroxy-L-Tryptophan Secretion via Secretory Vesicle (ATP Driven) (5HTRPVESSEC), EC 1.13.11.52
   H2O [cytosol] + ATP [cytosol] + 5-Hydroxy-L-Tryptophan [cytosol] => H+ [cytosol] + ADP [cytosol] + Orthophosphate [cytosol] + 5-Hydroxy-L-Tryptophan [extracellular space]
   Genes: SLC18A1 or SLC18A2
   Evidence: PMID 12827358, 15383652
   Note: SAB This reaction represents the ATP driven secretion of 5htrp from the cell.  It leaves out the vesicle because that is not a compartment.  ATP:H ratio is assumed as 1:3 for vacuolar ATPase and substrate:h ratio is 1:2.  This gives a 3:2 ratio for substrate:ATP

22. 5-Methyltetrahydrofolate Transport via Receptor Binding And Protolysis (5MTHFt)
   5-Methyltetrahydrofolate [extracellular space] <=> 5-Methyltetrahydrofolate [cytosol]
   Genes: FOLR1 or FOLR1 or FOLR1 or FOLR1 or FOLR3 or FOLR1 or FOLR1
   Evidence: PMID 15094208

23. 5-Methyltetrahydrofolate Transport via Anion Exchange (5MTHFt2)
   H2O [cytosol] + 5-Methyltetrahydrofolate [extracellular space] <=> H2O [extracellular space] + 5-Methyltetrahydrofolate [cytosol]
   Genes: SLC19A1 or SLC19A1
   Evidence: PMID 11375437, 14770311

24. 5-Methyltetrahydrofolate Transport via Anion Antiport (5MTHFt2le)
   5-Methyltetrahydrofolate [extracellular space] + Hydroxide Ion [cytosol] <=> 5-Methyltetrahydrofolate [cytosol] + Hydroxide Ion [extracellular space]

25. Folate Transport via Anion Antiport (FOLt2le)
   Folate [extracellular space] + Hydroxide Ion [cytosol] <=> Folate [cytosol] + Hydroxide Ion [extracellular space]

26. Folate Transport via Anion Antiport (FOLt2)
   H2O [cytosol] + Folate [extracellular space] <=> H2O [extracellular space] + Folate [cytosol]
   Genes: SLC19A1 or SLC19A1
   Evidence: PMID 11375437, 14770311

27. Folate Transport by ABCa11 (FOLABCCte)
   H2O [cytosol] + ATP [cytosol] + Folate [cytosol] => H+ [cytosol] + ADP [cytosol] + Orthophosphate [cytosol] + Folate [extracellular space]
   Genes: ABCC11 or ABCC1 or ABCC2 or ABCB4 or ABCC4 or ABCC5 or ABCG2

28. Transport of Folate (FOLTle)
   H+ [extracellular space] + Folate [extracellular space] => H+ [cytosol] + Folate [cytosol]
   Genes: SLC46A1
   Evidence: PMID 19762432
   Note: carrier protein mediated. H+ symport. Mutations in this gene is associated with hereditary folate mal-absorption syndrome (IEM) (PMID: 19762432) .

29. Folate Transport by Oat1 (FOLOAT1tc)
   2-Oxoglutarate [cytosol] + Sodium [extracellular space] + Folate [extracellular space] <=> Sodium [cytosol] + 2-Oxoglutarate [extracellular space] + Folate [cytosol]
   Genes: SLC22A6

30. Akg Transport via Sodium Symport (AKGt4_3)
   3 Sodium [extracellular space] + 2-Oxoglutarate [extracellular space] <=> 2-Oxoglutarate [cytosol] + 3 Sodium [cytosol]
   Genes: SLC13A3 or SLC13A3
   Evidence: PMID 10099705, 10794676

31. Major Facilitator (Mfs) Tcdb:2.A.1.13.1 (r2093)
   2-Oxoglutarate [cytosol] + Pyruvate [extracellular space] <=> Pyruvate [cytosol] + 2-Oxoglutarate [extracellular space]
   Genes: SLC16A1
   Evidence: PMID 12739169

32. Tcdb:2.A.29.2.4 Tcdb:2.A.29.16.1 (r0879)
   Sodium [extracellular space] + 2-Oxoglutarate [extracellular space] => 2-Oxoglutarate [cytosol] + Sodium [cytosol]
   Genes: SLC25A19 or SLC25A21
   Evidence: PMID 11287335, 11327718

33. Major Facilitator (Mfs) Tcdb:2.A.1.13.1 (r2101)
   Acetate [cytosol] + 2-Oxoglutarate [extracellular space] <=> 2-Oxoglutarate [cytosol] + Acetate [extracellular space]
   Genes: SLC16A1
   Evidence: PMID 12739169

34. Acetate Reversible Transport via Proton Symport (ACt2r)
   H+ [extracellular space] + Acetate [extracellular space] <=> H+ [cytosol] + Acetate [cytosol]
   Evidence: PMID 9651205

35. Major Facilitator (Mfs) Tcdb:2.A.1.13.1 (r2080)
   Acetoacetate [cytosol] + Acetate [extracellular space] <=> Acetate [cytosol] + Acetoacetate [extracellular space]
   Genes: SLC16A1
   Evidence: PMID 12739169

36. Major Facilitator (Mfs) Tcdb:2.A.1.13.1 (r2087)
   2-Hydroxybutyrate [cytosol] + Acetate [extracellular space] <=> 2-Hydroxybutyrate [extracellular space] + Acetate [cytosol]
   Genes: SLC16A1
   Evidence: PMID 12739169

37. 2-Hydroxybutyrate Symport with Proton (2HBt2)
   H+ [extracellular space] + 2-Hydroxybutyrate [extracellular space] <=> H+ [cytosol] + 2-Hydroxybutyrate [cytosol]
   Genes: SLC16A3 or SLC16A7 or SLC16A1
   Evidence: PMID 10510291, 11101640, 12739169, 7835905, 8476015, 9425115, 9508842, 9649795, 9786900, 9824713

38. Major Facilitator (Mfs) Tcdb:2.A.1.13.1 (r2085)
   2-Hydroxybutyrate [extracellular space] + Acetoacetate [cytosol] <=> 2-Hydroxybutyrate [cytosol] + Acetoacetate [extracellular space]
   Genes: SLC16A1
   Evidence: PMID 12739169

39. Major Facilitator (Mfs) Tcdb:2.A.1.13.1 (r2086)
   2-Hydroxybutyrate [cytosol] + Pyruvate [extracellular space] <=> Pyruvate [cytosol] + 2-Hydroxybutyrate [extracellular space]
   Genes: SLC16A1
   Evidence: PMID 12739169

40. Major Facilitator (Mfs) Tcdb:2.A.1.13.1 (r2088)
   2-Hydroxybutyrate [cytosol] + Formate [extracellular space] <=> 2-Hydroxybutyrate [extracellular space] + Formate [cytosol]
   Genes: SLC16A1
   Evidence: PMID 12739169

41. Major Facilitator (Mfs) Tcdb:2.A.1.13.1 (r2089)
   2-Hydroxybutyrate [cytosol] + Propionate [extracellular space] <=> 2-Hydroxybutyrate [extracellular space] + Propionate [cytosol]
   Genes: SLC16A1
   Evidence: PMID 12739169

42. Major Facilitator (Mfs) Tcdb:2.A.1.13.1 (r2090)
   2-Hydroxybutyrate [cytosol] + (S)-Lactate [extracellular space] <=> 2-Hydroxybutyrate [extracellular space] + (S)-Lactate [cytosol]
   Genes: SLC16A1
   Evidence: PMID 12739169

43. Major Facilitator (Mfs) Tcdb:2.A.1.13.1 (r2091)
   2-Hydroxybutyrate [cytosol] + Butyrate [extracellular space] <=> 2-Hydroxybutyrate [extracellular space] + Butyrate [cytosol]
   Genes: SLC16A1
   Evidence: PMID 12739169

44. Major Facilitator (Mfs) Tcdb:2.A.1.13.1 (r2092)
   2-Hydroxybutyrate [cytosol] + All-Trans-Retinoate [extracellular space] <=> 2-Hydroxybutyrate [extracellular space] + All-Trans-Retinoate [cytosol]
   Genes: SLC16A1
   Evidence: PMID 12739169

45. Major Facilitator (Mfs) Tcdb:2.A.1.13.1 (r2109)
   2-Hydroxybutyrate [cytosol] + 2-Oxoglutarate [extracellular space] <=> 2-Oxoglutarate [cytosol] + 2-Hydroxybutyrate [extracellular space]
   Genes: SLC16A1
   Evidence: PMID 12739169

46. Major Facilitator (Mfs) Tcdb:2.A.1.13.1 (r2133)
   2-Hydroxybutyrate [cytosol] + (R)-3-Hydroxybutyrate [extracellular space] <=> 2-Hydroxybutyrate [extracellular space] + (R)-3-Hydroxybutyrate [cytosol]
   Genes: SLC16A1
   Evidence: PMID 12739169

47. (R)-3-Hydroxybutanoate Transport via H+ Symport (BHBt)
   H+ [extracellular space] + (R)-3-Hydroxybutyrate [extracellular space] <=> H+ [cytosol] + (R)-3-Hydroxybutyrate [cytosol]
   Evidence: PMID 1408469, 16380372

48. Major Facilitator (Mfs) Tcdb:2.A.1.13.1 (r2100)
   (R)-3-Hydroxybutyrate [cytosol] + Pyruvate [extracellular space] <=> Pyruvate [cytosol] + (R)-3-Hydroxybutyrate [extracellular space]
   Genes: SLC16A1
   Evidence: PMID 12739169

49. Major Facilitator (Mfs) Tcdb:2.A.1.13.1 (r2108)
   2-Oxoglutarate [extracellular space] + (R)-3-Hydroxybutyrate [cytosol] <=> 2-Oxoglutarate [cytosol] + (R)-3-Hydroxybutyrate [extracellular space]
   Genes: SLC16A1
   Evidence: PMID 12739169

50. Major Facilitator (Mfs) Tcdb:2.A.1.13.1 (r2102)
   2-Oxoglutarate [extracellular space] + Formate [cytosol] <=> 2-Oxoglutarate [cytosol] + Formate [extracellular space]
   Genes: SLC16A1
   Evidence: PMID 12739169

51. Major Facilitator (Mfs) Tcdb:2.A.1.13.1 (r2103)
   Propionate [cytosol] + 2-Oxoglutarate [extracellular space] <=> 2-Oxoglutarate [cytosol] + Propionate [extracellular space]
   Genes: SLC16A1
   Evidence: PMID 12739169

52. Major Facilitator (Mfs) Tcdb:2.A.1.13.1 (r2104)
   Acetoacetate [cytosol] + 2-Oxoglutarate [extracellular space] <=> 2-Oxoglutarate [cytosol] + Acetoacetate [extracellular space]
   Genes: SLC16A1
   Evidence: PMID 12739169

53. Major Facilitator (Mfs) Tcdb:2.A.1.13.1 (r2079)
   Acetoacetate [cytosol] + Pyruvate [extracellular space] <=> Pyruvate [cytosol] + Acetoacetate [extracellular space]
   Genes: SLC16A1
   Evidence: PMID 12739169

54. Major Facilitator (Mfs) Tcdb:2.A.1.13.1 (r2081)
   Acetoacetate [cytosol] + Formate [extracellular space] <=> Formate [cytosol] + Acetoacetate [extracellular space]
   Genes: SLC16A1
   Evidence: PMID 12739169

55. Major Facilitator (Mfs) Tcdb:2.A.1.13.1 (r2082)
   Acetoacetate [cytosol] + Propionate [extracellular space] <=> Propionate [cytosol] + Acetoacetate [extracellular space]
   Genes: SLC16A1
   Evidence: PMID 12739169

56. Major Facilitator (Mfs) Tcdb:2.A.1.13.1 (r2083)
   Acetoacetate [cytosol] + (S)-Lactate [extracellular space] <=> (S)-Lactate [cytosol] + Acetoacetate [extracellular space]
   Genes: SLC16A1
   Evidence: PMID 12739169

57. Major Facilitator (Mfs) Tcdb:2.A.1.13.1 (r2084)
   Acetoacetate [cytosol] + All-Trans-Retinoate [extracellular space] <=> All-Trans-Retinoate [cytosol] + Acetoacetate [extracellular space]
   Genes: SLC16A1
   Evidence: PMID 12739169

58. Major Facilitator (Mfs) Tcdb:2.A.1.13.1 (r2125)
   Butyrate [cytosol] + Acetoacetate [extracellular space] <=> Acetoacetate [cytosol] + Butyrate [extracellular space]
   Genes: SLC16A1
   Evidence: PMID 12739169

59. Major Facilitator (Mfs) Tcdb:2.A.1.13.1 (r2126)
   (R)-3-Hydroxybutyrate [cytosol] + Acetoacetate [extracellular space] <=> Acetoacetate [cytosol] + (R)-3-Hydroxybutyrate [extracellular space]
   Genes: SLC16A1
   Evidence: PMID 12739169

60. Acetoacetate Transport via Proton Symport (ACACt2)
   H+ [extracellular space] + Acetoacetate [extracellular space] <=> H+ [cytosol] + Acetoacetate [cytosol]
   Genes: SLC16A1 or SLC16A7
   Evidence: PMID 10510291, 11101640, 12739169, 7835905, 8476015, 9425115, 9508842, 9649795, 9786900, 9824713
   Note: originally named AACTP NCD

61. Major Facilitator (Mfs) Tcdb:2.A.1.13.1 (r2115)
   Acetate [extracellular space] + (R)-3-Hydroxybutyrate [cytosol] <=> Acetate [cytosol] + (R)-3-Hydroxybutyrate [extracellular space]
   Genes: SLC16A1
   Evidence: PMID 12739169

62. Major Facilitator (Mfs) Tcdb:2.A.1.13.1 (r2094)
   Acetate [cytosol] + Pyruvate [extracellular space] <=> Pyruvate [cytosol] + Acetate [extracellular space]
   Genes: SLC16A1
   Evidence: PMID 12739169

63. Active Transport (r0881)
   Sodium [extracellular space] + Acetate [extracellular space] => Sodium [cytosol] + Acetate [cytosol]
   Evidence: PMID 12107270, 12739169, 12829793, 17245649, 18375207, 8476015, 8557697, 9786900

64. Major Facilitator (Mfs) Tcdb:2.A.1.13.1 (r2110)
   Acetate [extracellular space] + Formate [cytosol] <=> Acetate [cytosol] + Formate [extracellular space]
   Genes: SLC16A1
   Evidence: PMID 12739169

65. Major Facilitator (Mfs) Tcdb:2.A.1.13.1 (r2111)
   Acetate [extracellular space] + Propionate [cytosol] <=> Acetate [cytosol] + Propionate [extracellular space]
   Genes: SLC16A1
   Evidence: PMID 12739169

66. Major Facilitator (Mfs) Tcdb:2.A.1.13.1 (r2112)
   Acetate [extracellular space] + (S)-Lactate [cytosol] <=> Acetate [cytosol] + (S)-Lactate [extracellular space]
   Genes: SLC16A1
   Evidence: PMID 12739169

67. Major Facilitator (Mfs) Tcdb:2.A.1.13.1 (r2113)
   Acetate [extracellular space] + Butyrate [cytosol] <=> Acetate [cytosol] + Butyrate [extracellular space]
   Genes: SLC16A1
   Evidence: PMID 12739169

68. Major Facilitator (Mfs) Tcdb:2.A.1.13.1 (r2114)
   Acetate [extracellular space] + All-Trans-Retinoate [cytosol] <=> Acetate [cytosol] + All-Trans-Retinoate [extracellular space]
   Genes: SLC16A1
   Evidence: PMID 12739169

69. Retinoic Acid Transport (RETNt)
   All-Trans-Retinoate [cytosol] <=> All-Trans-Retinoate [extracellular space]
   Evidence: PMID 8630327

70. Major Facilitator (Mfs) Tcdb:2.A.1.13.1 (r2099)
   All-Trans-Retinoate [cytosol] + Pyruvate [extracellular space] <=> Pyruvate [cytosol] + All-Trans-Retinoate [extracellular space]
   Genes: SLC16A1
   Evidence: PMID 12739169

71. Major Facilitator (Mfs) Tcdb:2.A.1.13.1 (r2095)
   Formate [cytosol] + Pyruvate [extracellular space] <=> Pyruvate [cytosol] + Formate [extracellular space]
   Genes: SLC16A1
   Evidence: PMID 12739169

72. Major Facilitator (Mfs) Tcdb:2.A.1.13.1 (r2116)
   Propionate [cytosol] + Formate [extracellular space] <=> Formate [cytosol] + Propionate [extracellular space]
   Genes: SLC16A1
   Evidence: PMID 12739169

73. Chloride Transport via Formate Antiport (CLFORtex)
   Chloride [extracellular space] + 2 Formate [cytosol] => Chloride [cytosol] + 2 Formate [extracellular space]
   Genes: SLC26A4
   Evidence: PMID 12759755

74. Transport of Glycine   via Sodium And Chloride Symport (2:1:1), Reversible (GLYt7_211_r)
   2 Sodium [extracellular space] + Glycine [extracellular space] + Chloride [extracellular space] <=> 2 Sodium [cytosol] + Glycine [cytosol] + Chloride [cytosol]
   Genes: SLC6A9 or SLC6A9
   Evidence: PMID 12719981

75. Bicarbonate Transport (Cl-/Hco3- Exchange) (HCO3_CLt)
   Bicarbonate [extracellular space] + Chloride [cytosol] <=> Bicarbonate [cytosol] + Chloride [extracellular space]
   Genes: SLC4A2 or SLC4A9 or SLC4A1 or SLC4A3 or SLC4A3
   Evidence: PMID 11302728, 12027221, 14722772

76. Chloride Transport via Bicarbonate Antiport (2:1) (CLHCO3tex2)
   Bicarbonate [cytosol] + 2 Chloride [extracellular space] => Bicarbonate [extracellular space] + 2 Chloride [cytosol]
   Genes: SLC26A6 or SLC26A6 or SLC26A6
   Evidence: PMID 12759755

77. K+-Cl- Symporter (NH4+) (KCC2t)
   Ammonium [extracellular space] + Chloride [extracellular space] <=> Ammonium [cytosol] + Chloride [cytosol]
   Genes: SLC12A4 or SLC12A7 or SLC12A6
   Evidence: PMID 10187864, 10347194, 10600773, 121106695, 12657561, 8663127

78. K+-Cl- Symport (KCCt)
   Potassium [extracellular space] + Chloride [extracellular space] <=> Potassium [cytosol] + Chloride [cytosol]
   Genes: SLC12A7 or SLC12A5 or SLC12A6 or SLC12A4
   Evidence: PMID 10187864, 10347194, 10600773, 121106695, 12657561, 12739168, 8663127

79. Bicarbonate Transport (HCl/ (Hcl/NaHCO3 Exchange) (NAHCO3_HCLt)
   H+ [cytosol] + Bicarbonate [extracellular space] + Sodium [extracellular space] + Chloride [cytosol] <=> H+ [extracellular space] + Bicarbonate [cytosol] + Sodium [cytosol] + Chloride [extracellular space]
   Genes: SLC4A8 or SLC4A10
   Evidence: PMID 14722772

80. Chloride Transport via Iodide Antiport (CLI2tex)
   Chloride [extracellular space] + 2 Iodide [cytosol] => Chloride [cytosol] + 2 Iodide [extracellular space]
   Genes: SLC26A4
   Evidence: PMID 12759755

81. Na+-K+-Cl- Symport (NH4+) (NKCC2t)
   Sodium [extracellular space] + Ammonium [extracellular space] + 2 Chloride [extracellular space] <=> Ammonium [cytosol] + Sodium [cytosol] + 2 Chloride [cytosol]
   Genes: SLC12A1 or SLC12A2
   Evidence: PMID 10617769, 12657561, 12739168, 7629105, 8640224

82. Na+-K+-Cl- Symport (NKCCt)
   Sodium [extracellular space] + Potassium [extracellular space] + 2 Chloride [extracellular space] <=> Sodium [cytosol] + Potassium [cytosol] + 2 Chloride [cytosol]
   Genes: SLC12A1 or SLC12A2
   Evidence: PMID 10617769, 12657561, 12739168, 7629105, 8640224

83. Sulfate Transport via Chloride Antiport (2:1) (SO4CLtex2)
   Chloride [cytosol] + 2 Sulfate [extracellular space] => Chloride [extracellular space] + 2 Sulfate [cytosol]
   Genes: SLC26A6 or SLC26A6 or SLC26A6
   Evidence: PMID 12759755

84. Chloride Transport via Hydroxide Antiport (2:1) (CLOHtex2)
   H2O [cytosol] + 2 Chloride [extracellular space] => H2O [extracellular space] + 2 Chloride [cytosol]
   Genes: SLC26A6 or SLC26A6 or SLC26A6
   Evidence: PMID 12759755

85. Glycine Reversible Transport via Sodium And Chloride Symport (3:1:1) (GLYt7_311_r)
   3 Sodium [extracellular space] + Glycine [extracellular space] + Chloride [extracellular space] <=> 3 Sodium [cytosol] + Glycine [cytosol] + Chloride [cytosol]
   Genes: SLC6A5
   Evidence: PMID 12719981

86. Transport of 3-Ureidopropionate (BALAPAT1tc2)
   2 Sodium [extracellular space] + Chloride [extracellular space] + N-Carbamoyl-Beta-Alaninate [extracellular space] <=> 2 Sodium [cytosol] + Chloride [cytosol] + N-Carbamoyl-Beta-Alaninate [cytosol]

87. Transport of 3-Ureidopropionate (BALABETAtc2)
   H+ [extracellular space] + N-Carbamoyl-Beta-Alaninate [extracellular space] <=> H+ [cytosol] + N-Carbamoyl-Beta-Alaninate [cytosol]

88. Transport of 3-Ureidopropionate (CALAtr)
   N-Carbamoyl-Beta-Alaninate [extracellular space] <=> N-Carbamoyl-Beta-Alaninate [cytosol]

89. Betaine Transport by Bgt (BETBGTtc)
   Sodium [extracellular space] + Chloride [extracellular space] + Glycine Betaine [extracellular space] <=> Sodium [cytosol] + Glycine Betaine [cytosol] + Chloride [cytosol]
   Genes: SLC6A12

90. Chloride Transport by Cftr (CLCFTRte)
   Chloride [cytosol] <=> Chloride [extracellular space]
   Genes: CFTR

91. Chloride Transport via Oxalate Antiport (2:1) (CLOXAtex2)
   2 Chloride [extracellular space] + Oxalate [cytosol] => 2 Chloride [cytosol] + Oxalate [extracellular space]
   Genes: SLC26A6 or SLC26A6 or SLC26A6
   Evidence: PMID 12759755

92. GABA Transport by Bgt (GABABGTtc)
   Sodium [extracellular space] + 4-Aminobutanoate [extracellular space] + Chloride [extracellular space] <=> Sodium [cytosol] + 4-Aminobutanoate [cytosol] + Chloride [cytosol]
   Genes: SLC6A12

93. 4-Aminobutyrate Reversible Transport in via Sodium Symport (1:2) (ABUTt4_2_r)
   2 Sodium [extracellular space] + 4-Aminobutanoate [extracellular space] <=> 2 Sodium [cytosol] + 4-Aminobutanoate [cytosol]
   Genes: SLC6A1 or SLC6A11 or SLC6A13 or SLC6A12
   Evidence: PMID 12719981

94. GABA Secretion via Secretory Vesicle (ATP Driven) (GABAVESSEC)
   H2O [cytosol] + ATP [cytosol] + 4-Aminobutanoate [cytosol] => H+ [cytosol] + ADP [cytosol] + Orthophosphate [cytosol] + 4-Aminobutanoate [extracellular space]
   Genes: SLC32A1
   Evidence: PMID 12750892, 15383652
   Note: SAB This reaction represents the ATP driven secretion of glu from the cell.  It leaves out the vesicle because a compartment is not available for that. ATP demand is not known for sure stoichiometrically, but 1:1 H coupling ratio is assumed, which could translate to 3 GABA/ATP.

95. Transport of 4-Aminobutyrate  via Proton Symport, Reversible (ABUTt2r)
   H+ [extracellular space] + 4-Aminobutanoate [extracellular space] <=> H+ [cytosol] + 4-Aminobutanoate [cytosol]
   Genes: SLC36A1
   Evidence: PMID 11390972, 11959859

96. HMR 9604 (HMR_9604)
   3 Sodium [extracellular space] + 4-Aminobutanoate [extracellular space] + 2 Chloride [extracellular space] => 3 Sodium [cytosol] + 4-Aminobutanoate [cytosol] + 2 Chloride [cytosol]
   Genes: SLC6A12

97. Malonate Transport, Antiport with Chloride (HC00319t1)
   Chloride [extracellular space] + Malonate [cytosol] <=> Chloride [cytosol] + Malonate [extracellular space]
   Evidence: PMID 3627105
   Note: Competitive inhibition of malonate uptake by eosin and inorganic anions, strongly implies that a common route exists for both inorganic anions and organic dianions, namely the anion-exchange Band 3 protein. 14C-Malonate which is nonmetabolized in the erythrocyte, could be a useful probe for monitoring anion-exchange in reconstituted Band 3 systems.

98. Malonate Transport, Antiport with Bicarbonate (HC00319t2)
   Bicarbonate [extracellular space] + Malonate [cytosol] <=> Bicarbonate [cytosol] + Malonate [extracellular space]
   Evidence: PMID 3627105
   Note: Competitive inhibition of malonate uptake by eosin and inorganic anions, strongly implies that a common route exists for both inorganic anions and organic dianions, namely the anion-exchange Band 3 protein. 14C-Malonate which is nonmetabolized in the erythrocyte, could be a useful probe for monitoring anion-exchange in reconstituted Band 3 systems.

99. HMR 7903 (HMR_7903)
   Malonate [cytosol] <=> Malonate [extracellular space]

100. Bicarbonate Transport (Na/Hco3 1:2 Symport) (2HCO3_NAt)
   2 Bicarbonate [extracellular space] + Sodium [extracellular space] <=> 2 Bicarbonate [cytosol] + Sodium [cytosol]
   Genes: SLC4A5 or SLC4A4 or SLC4A5 or SLC4A5 or SLC4A5
   Evidence: PMID 14722772

101. Bilirubin Beta-Diglucuronide Transport via Bicarbonate Antiport (BILDGLCURt)
   Bicarbonate [cytosol] + Bis(Beta-Glucosyluronate)Bilirubin [extracellular space] <=> Bicarbonate [extracellular space] + Bis(Beta-Glucosyluronate)Bilirubin [cytosol]
   Genes: SLCO1B1
   Evidence: PMID 10358072, 12507753, 9334206

102. Bilirubin Beta-Diglucuronide Transport Mdr (BILDGLCURte)
   H2O [cytosol] + ATP [cytosol] + Bis(Beta-Glucosyluronate)Bilirubin [cytosol] => H+ [cytosol] + ADP [cytosol] + Orthophosphate [cytosol] + Bis(Beta-Glucosyluronate)Bilirubin [extracellular space]
   Genes: ABCC1 or ABCC2 or ABCC3

103. Resistance-Nodulation-Cell Division (Rnd) Tcdb:2.A.60.1.5 (r2199)
   Bicarbonate [cytosol] + Bis(Beta-Glucosyluronate)Bilirubin [extracellular space] + Reduced Glutathione [cytosol] <=> Bicarbonate [extracellular space] + Bis(Beta-Glucosyluronate)Bilirubin [cytosol] + Reduced Glutathione [extracellular space]
   Genes: SLCO1B1
   Evidence: PMID 11076394, 11076396, 14579113

104. Organic Anion Transporter 5 Utilized Transport (r2344)
   Bis(Beta-Glucosyluronate)Bilirubin [extracellular space] <=> Bis(Beta-Glucosyluronate)Bilirubin [cytosol]
   Genes: SLC22A10
   Evidence: PMID 11023036, 12739169, 12856180, 12883891, 1554704, 18021224, 4553030, 793184, 8725559, 8781017

105. Resistance-Nodulation-Cell Division (Rnd) Tcdb:2.A.60.1.14 (r2139)
   Bicarbonate [cytosol] + Cholate [extracellular space] + Reduced Glutathione [cytosol] <=> Bicarbonate [extracellular space] + Cholate [cytosol] + Reduced Glutathione [extracellular space]
   Genes: SLCO1A2
   Evidence: PMID 11076394, 11076396, 14579113

106. Cholate Transport via Bicarbonate Antiport (CHOLATEt)
   Bicarbonate [cytosol] + Cholate [extracellular space] <=> Bicarbonate [extracellular space] + Cholate [cytosol]
   Genes: SLCO1A2 or SLCO1B1
   Evidence: PMID 12507753, 9007731, 9334206

107. ABC Bile Acid Transporter (CHOLATEt3), EC 2.7.7.15
   H2O [cytosol] + ATP [cytosol] + Cholate [cytosol] => H+ [cytosol] + ADP [cytosol] + Orthophosphate [cytosol] + Cholate [extracellular space]
   Genes: ABCC3 or ABCB11 or ABCC3 or ABCC3
   Evidence: PMID 9738950, 9806540, 9813153
   Note: for bile acid secretion into bile NJ

108. Cholate Transport via Sodium Symport (CHOLATEt2)
   2 Sodium [extracellular space] + Cholate [extracellular space] => 2 Sodium [cytosol] + Cholate [cytosol]
   Genes: SLC10A1 or SLC10A2
   Evidence: PMID 12851823, 7592981, 8132774, 9109432
   Note: electrogenic uptake NJ

109. Resistance-Nodulation-Cell Division (Rnd) Tcdb:2.A.60.1.14 (r2151)
   Bicarbonate [cytosol] + Cholate [extracellular space] + Glutathionyl-Leuc4 [cytosol] => Bicarbonate [extracellular space] + Cholate [cytosol] + Glutathionyl-Leuc4 [extracellular space]
   Genes: SLCO1A2
   Evidence: PMID 11076394, 11076396, 14579113

110. Resistance-Nodulation-Cell Division (Rnd) Tcdb:2.A.60.1.14 (r2482)
   Bicarbonate [extracellular space] + Histamine [cytosol] + Glutathionyl-Leuc4 [extracellular space] => Bicarbonate [cytosol] + Histamine [extracellular space] + Glutathionyl-Leuc4 [cytosol]
   Genes: SLCO1A2
   Evidence: PMID 14579113

111. ATP-Binding Cassette (ABC) Tcdb:3.A.1.208.15 (r1531), EC 2.3.1.86
   H2O [cytosol] + ATP [cytosol] + Glutathionyl-Leuc4 [cytosol] => H+ [cytosol] + ADP [cytosol] + Orthophosphate [cytosol] + Glutathionyl-Leuc4 [extracellular space]
   Genes: ABCC5
   Evidence: PMID 16858612

112. Resistance-Nodulation-Cell Division (Rnd) Tcdb:2.A.60.1.14 (r2485)
   Bicarbonate [extracellular space] + Norepinephrine [cytosol] + Glutathionyl-Leuc4 [extracellular space] => Bicarbonate [cytosol] + Norepinephrine [extracellular space] + Glutathionyl-Leuc4 [cytosol]
   Genes: SLCO1A2
   Evidence: PMID 14579113

113. Resistance-Nodulation-Cell Division (Rnd) Tcdb:2.A.60.1.14 (r2154)
   Bicarbonate [cytosol] + Glycocholate [extracellular space] + Glutathionyl-Leuc4 [cytosol] => Bicarbonate [extracellular space] + Glycocholate [cytosol] + Glutathionyl-Leuc4 [extracellular space]
   Genes: SLCO1A2
   Evidence: PMID 11076394, 11076396, 14579113

114. Resistance-Nodulation-Cell Division (Rnd) Tcdb:2.A.60.1.14 (r2488)
   Bicarbonate [extracellular space] + Serotonin [cytosol] + Glutathionyl-Leuc4 [extracellular space] => Bicarbonate [cytosol] + Serotonin [extracellular space] + Glutathionyl-Leuc4 [cytosol]
   Genes: SLCO1A2
   Evidence: PMID 14579113

115. Resistance-Nodulation-Cell Division (Rnd) Tcdb:2.A.60.1.14 (r2157)
   Bicarbonate [cytosol] + Chenodeoxycholate [extracellular space] + Glutathionyl-Leuc4 [cytosol] => Bicarbonate [extracellular space] + Chenodeoxycholate [cytosol] + Glutathionyl-Leuc4 [extracellular space]
   Genes: SLCO1A2
   Evidence: PMID 11076394, 11076396, 14579113

116. ATP-Binding Cassette (ABC) Tcdb:3.A.1.208.2 (r0993)
   H2O [cytosol] + ATP [cytosol] + Chenodeoxycholate [cytosol] => H+ [cytosol] + ADP [cytosol] + Orthophosphate [cytosol] + Chenodeoxycholate [extracellular space]
   Genes: ABCC2
   Evidence: PMID 14716480, 15209530, 15297262

117. Glycoside-Pentoside-Hexuronide (Gph):Cation Symporter Tcdb:2.A.28.1.1 (r1495)
   2 Sodium [extracellular space] + Chenodeoxycholate [extracellular space] => 2 Sodium [cytosol] + Chenodeoxycholate [cytosol]
   Genes: SLC10A1
   Evidence: PMID 11076396, 11819755, 17404808, 6384004

118. Formation of Sulfochenodeoxycholate (HC02220c)
   3'-Phosphoadenylyl Sulfate + Chenodeoxycholate => H+ + Adenosine 3,5-Bismonophosphate + Sulfochenodeoxycholate  (cytosol)
   Genes: SULT2A1
   Evidence: PMID 19131563, 16949895

119. Transport of Bile Acid, Sulfochenodeoxycholate, Active Transport (HC02220te)
   H2O [cytosol] + ATP [cytosol] + Sulfochenodeoxycholate [cytosol] => H+ [cytosol] + ADP [cytosol] + Orthophosphate [cytosol] + Sulfochenodeoxycholate [extracellular space]
   Genes: ABCC3 or ABCC3 or ABCC3 or ABCC4 or ABCC2 or ABCG2
   Evidence: PMID 19498215

120. Glycoside-Pentoside-Hexuronide (Gph):Cation Symporter Tcdb:2.A.28.1.1 (r1503)
   2 Sodium [extracellular space] + Sulfochenodeoxycholate [extracellular space] => 2 Sodium [cytosol] + Sulfochenodeoxycholate [cytosol]
   Genes: SLC10A1
   Evidence: PMID 11076396, 11819755, 17404808, 6384004

121. Chenodeoxycholic acid 3-sulfate transport via bicarbonate countertransport (HC02220t)
   Bicarbonate [cytosol] + Sulfochenodeoxycholate [extracellular space] <=> Bicarbonate [extracellular space] + Sulfochenodeoxycholate [cytosol]
   Genes: SLCO1B3 or SLCO1B1
   Evidence: PMID 19131563
   Note: Sulfated bile acids are taken up by OATP family transporters into hepatocytes.

122. Bilirubin Monoglucuronide Transport via Bicarbonate Antiport (BILGLCURt)
   Bicarbonate [cytosol] + Mono(Glucosyluronic Acid)Bilirubin [extracellular space] <=> Bicarbonate [extracellular space] + Mono(Glucosyluronic Acid)Bilirubin [cytosol]
   Genes: SLCO1B1 or SLCO1B3
   Evidence: PMID 10358072, 12507753, 9334206

123. Bilirubin Monoglucuronide Transport Mdr (BILGLCURte)
   H2O [cytosol] + ATP [cytosol] + Mono(Glucosyluronic Acid)Bilirubin [cytosol] => H+ [cytosol] + ADP [cytosol] + Orthophosphate [cytosol] + Mono(Glucosyluronic Acid)Bilirubin [extracellular space]
   Genes: ABCC1

124. Resistance-Nodulation-Cell Division (Rnd) Tcdb:2.A.60.1.5 (r2202)
   Bicarbonate [cytosol] + Mono(Glucosyluronic Acid)Bilirubin [extracellular space] + Reduced Glutathione [cytosol] <=> Bicarbonate [extracellular space] + Mono(Glucosyluronic Acid)Bilirubin [cytosol] + Reduced Glutathione [extracellular space]
   Genes: SLCO1B1
   Evidence: PMID 11076394, 11076396, 14579113

125. Organic Anion Transporter 5 Utilized Transport (r2353)
   Mono(Glucosyluronic Acid)Bilirubin [extracellular space] <=> Mono(Glucosyluronic Acid)Bilirubin [cytosol]
   Genes: SLC22A10
   Evidence: PMID 11023036, 12739169, 12856180, 12883891, 1554704, 18021224, 4553030, 793184, 8725559, 8781017

126. Resistance-Nodulation-Cell Division (Rnd) Tcdb:2.A.60.1.14 (r2140)
   Bicarbonate [cytosol] + Reduced Glutathione [cytosol] + Glycocholate [extracellular space] <=> Bicarbonate [extracellular space] + Reduced Glutathione [extracellular space] + Glycocholate [cytosol]
   Genes: SLCO1A2
   Evidence: PMID 11076394, 11076396, 14579113

127. Glycocholate Transport via Bicarbonate Antiport (GCHOLAt)
   Bicarbonate [cytosol] + Glycocholate [extracellular space] <=> Bicarbonate [extracellular space] + Glycocholate [cytosol]
   Genes: SLCO1A2 or SLCO1B3 or SLCO1B1
   Evidence: PMID 12507753, 9007731, 9334206

128. Bile Acid Intracellular Transport (GCHOLAte)
   Glycocholate [extracellular space] <=> Glycocholate [cytosol]
   Note: unknown mechanism, however bile acids need to be secreted out of the cell NJ

129. ABC Bile Acid Transporter (GCHOLAt3)
   H2O [cytosol] + ATP [cytosol] + Glycocholate [cytosol] => H+ [cytosol] + ADP [cytosol] + Orthophosphate [cytosol] + Glycocholate [extracellular space]
   Genes: ABCC3 or ABCB11 or ABCC3 or ABCC3 or ABCC11
   Evidence: PMID 9738950, 9806540, 9813153
   Note: for bile acid secretion into bile NJ

130. Glycocholate Transport via Sodium Symport (GCHOLAt2)
   2 Sodium [extracellular space] + Glycocholate [extracellular space] => 2 Sodium [cytosol] + Glycocholate [cytosol]
   Genes: SLC10A1 or SLC10A2
   Evidence: PMID 12851823, 7592981, 8132774, 9109432
   Note: electrogenic uptake NJ

131. Glycoside-Pentoside-Hexuronide (Gph):Cation Symporter Tcdb:2.A.28.1.1 (r1163)
   Sodium [extracellular space] + Glycocholate [extracellular space] => Sodium [cytosol] + Glycocholate [cytosol]
   Genes: SLC10A1
   Evidence: PMID 15297262

132. Resistance-Nodulation-Cell Division (Rnd) Tcdb:2.A.60.1.14 (r2155)
   Bicarbonate [cytosol] + Glycocholate [extracellular space] + 1-(S-Glutathionyl)-2,4-Dinitrobenzene [cytosol] => Bicarbonate [extracellular space] + Glycocholate [cytosol] + 1-(S-Glutathionyl)-2,4-Dinitrobenzene [extracellular space]
   Genes: SLCO1A2
   Evidence: PMID 11076394, 11076396, 14579113

133. Resistance-Nodulation-Cell Division (Rnd) Tcdb:2.A.60.1.14 (r2483)
   Bicarbonate [extracellular space] + Histamine [cytosol] + 1-(S-Glutathionyl)-2,4-Dinitrobenzene [extracellular space] => Bicarbonate [cytosol] + Histamine [extracellular space] + 1-(S-Glutathionyl)-2,4-Dinitrobenzene [cytosol]
   Genes: SLCO1A2
   Evidence: PMID 14579113

134. ATP-Binding Cassette (ABC) Tcdb:3.A.1.208.15 (r1532), EC 2.3.1.86
   H2O [cytosol] + ATP [cytosol] + 1-(S-Glutathionyl)-2,4-Dinitrobenzene [cytosol] => H+ [cytosol] + ADP [cytosol] + Orthophosphate [cytosol] + 1-(S-Glutathionyl)-2,4-Dinitrobenzene [extracellular space]
   Genes: ABCC5
   Evidence: PMID 16858612

135. Resistance-Nodulation-Cell Division (Rnd) Tcdb:2.A.60.1.14 (r2486)
   Bicarbonate [extracellular space] + Norepinephrine [cytosol] + 1-(S-Glutathionyl)-2,4-Dinitrobenzene [extracellular space] => Bicarbonate [cytosol] + Norepinephrine [extracellular space] + 1-(S-Glutathionyl)-2,4-Dinitrobenzene [cytosol]
   Genes: SLCO1A2
   Evidence: PMID 14579113

136. Resistance-Nodulation-Cell Division (Rnd) Tcdb:2.A.60.1.14 (r2152)
   Bicarbonate [cytosol] + Cholate [extracellular space] + 1-(S-Glutathionyl)-2,4-Dinitrobenzene [cytosol] => Bicarbonate [extracellular space] + Cholate [cytosol] + 1-(S-Glutathionyl)-2,4-Dinitrobenzene [extracellular space]
   Genes: SLCO1A2
   Evidence: PMID 11076394, 11076396, 14579113

137. Resistance-Nodulation-Cell Division (Rnd) Tcdb:2.A.60.1.14 (r2489)
   Bicarbonate [extracellular space] + Serotonin [cytosol] + 1-(S-Glutathionyl)-2,4-Dinitrobenzene [extracellular space] => Bicarbonate [cytosol] + Serotonin [extracellular space] + 1-(S-Glutathionyl)-2,4-Dinitrobenzene [cytosol]
   Genes: SLCO1A2
   Evidence: PMID 14579113

138. Resistance-Nodulation-Cell Division (Rnd) Tcdb:2.A.60.1.14 (r2158)
   Bicarbonate [cytosol] + Chenodeoxycholate [extracellular space] + 1-(S-Glutathionyl)-2,4-Dinitrobenzene [cytosol] => Bicarbonate [extracellular space] + Chenodeoxycholate [cytosol] + 1-(S-Glutathionyl)-2,4-Dinitrobenzene [extracellular space]
   Genes: SLCO1A2
   Evidence: PMID 11076394, 11076396, 14579113

139. Resistance-Nodulation-Cell Division (Rnd) Tcdb:2.A.60.1.14 (r2492)
   Bicarbonate [extracellular space] + Acetylcholine [cytosol] + 1-(S-Glutathionyl)-2,4-Dinitrobenzene [extracellular space] => Bicarbonate [cytosol] + Acetylcholine [extracellular space] + 1-(S-Glutathionyl)-2,4-Dinitrobenzene [cytosol]
   Genes: SLCO1A2
   Evidence: PMID 14579113

140. Resistance-Nodulation-Cell Division (Rnd) Tcdb:2.A.60.1.14 (r2161)
   Bicarbonate [cytosol] + Taurocholic acid [extracellular space] + 1-(S-Glutathionyl)-2,4-Dinitrobenzene [cytosol] => Bicarbonate [extracellular space] + Taurocholic acid [cytosol] + 1-(S-Glutathionyl)-2,4-Dinitrobenzene [extracellular space]
   Genes: SLCO1A2
   Evidence: PMID 11076394, 11076396, 14579113

141. Resistance-Nodulation-Cell Division (Rnd) Tcdb:2.A.60.1.14 (r2495)
   Bicarbonate [extracellular space] + Dopamine [cytosol] + 1-(S-Glutathionyl)-2,4-Dinitrobenzene [extracellular space] => Bicarbonate [cytosol] + Dopamine [extracellular space] + 1-(S-Glutathionyl)-2,4-Dinitrobenzene [cytosol]
   Genes: SLCO1A2
   Evidence: PMID 14579113